beta-Alanine metabolism in an organism or community that the file does not name
Subsystem of S51_minglc_871_04-11-2021 (andreas-wagner-uzh/community-assembly-2022), a genome-scale metabolic model of an organism or community that the file does not name. It holds 6 reactions.
The model file names no subsystems; reactions are grouped by the subsystem or pathway that their identifiers have in BiGG, VMH, KEGG or MetaCyc, so a group may be only a fragment of its pathway.

- NADH + H+ + Malonate => H2O + NAD + 3-Oxopropanoate in the cytosol. 3-Oxopropanoate:NAD+ oxidoreductase, no gene assigned.
- L-Alanine + 3-Oxopropanoate <=> Pyruvate + ala-B in the cytosol. L-Alanine:3-oxopropanoate aminotransferase, no gene assigned.
- Acetyl-CoA + Malonate <=> Acetate + Malonyl-CoA in the cytosol. Acetyl-CoA:malonate CoA-transferase, no gene assigned.
- H2O + O2 + 1,3-Propanediamine => NH3 + H2O2 + 3-Aminopropanal in the cytosol. 1,3-Diaminopropane:oxygen oxidoreductase (deaminating), no gene assigned.
- CoA + 3hpp <=> H2O + 3-Hydroxypropanoyl-CoA in the cytosol. rxn02261, no gene assigned.
- 3-Hydroxypropanoyl-CoA <=> H2O + Acrylyl-CoA in the cytosol. 3-Hydroxypropionyl-CoA hydro-lyase, no gene assigned.